One subsystem of EMBL GEMs Staphylococcus saprophyticus 772 SSAP, a genome-scale metabolic model of Staphylococcus saprophyticus 772 SSAP: 50 reactions and 25 genes.
The model file names no subsystems; reactions are grouped by the subsystem or pathway that their identifiers have in BiGG, VMH, KEGG or MetaCyc, so a group may be only a fragment of its pathway.

reaction | equation | compartment | EC | gene rule | PMID
3-hydroxyacyl-[acyl-carrier-protein] dehydratase (n-C14:0) | (R)-3-Hydroxytetradecanoyl-[acyl-carrier protein] => H2O + Trans-Tetradec-2-enoyl-[acyl-carrier protein] | cytosol | 4.2.1.59 | - | -
Enoyl-[acyl-carrier-protein] reductase (NADH) (n-C14:0) | H+ + Nicotinamide adenine dinucleotide - reduced + Trans-Tetradec-2-enoyl-[acyl-carrier protein] => Myristoyl-ACP (n-C14:0ACP) + Nicotinamide adenine dinucleotide | cytosol | 2.3.1.- | WP_048792651.1 | -
Acyl-[acyl-carrier-protein] synthetase  (n-C18:0) | Acyl carrier protein + ATP + Octadecanoate (n-C18:0) => AMP + Octadecanoyl-ACP (n-C18:0ACP) + Diphosphate | cytosol | 6.2.1.20 | - | -
Acyl-[acyl-carrier-protein] synthetase  (n-C12:0) | Acyl carrier protein + ATP + Dodecanoate (n-C12:0) => AMP + Dodecanoyl-ACP (n-C12:0ACP) + Diphosphate | cytosol | 6.2.1. | - | -
D-alanine-D-alanine ligase (reversible) | 2 D-Alanine + ATP <=> ADP + D-Alanyl-D-alanine + H+ + Phosphate | cytosol | 6.3.2.4 | WP_048793371.1 | -
UDP-N-acetylmuramoyl-L-alanyl-D-glutamyl-meso-2,6-diaminopimeloyl-D-alanyl-D-alanine synthetase | D-Alanyl-D-alanine + ATP + UDP-N-acetylmuramoyl-L-alanyl-D-gamma-glutamyl-meso-2,6-diaminopimelate => ADP + H+ + Phosphate + UDP-N-acetylmuramoyl-L-alanyl-D-glutamyl-meso-2,6-diaminopimeloyl-D-alanyl-D-alanine | cytosol | 6.3.2.10 | WP_048793372.1 | -
Phospho-N-acetylmuramoyl-pentapeptide-transferase (meso-2,6-diaminopimelate) | Undecaprenyl phosphate + UDP-N-acetylmuramoyl-L-alanyl-D-glutamyl-meso-2,6-diaminopimeloyl-D-alanyl-D-alanine => Undecaprenyl-diphospho-N-acetylmuramoyl-L-alanyl-D-glutamyl-meso-2,6-diaminopimeloyl-D-alanyl-D-alanine + UMP | cytosol | 2.7.8.13 | WP_048794141.1 | -
UDP-N-acetylglucosamine-N-acetylmuramyl-(pentapeptide)pyrophosphoryl-undecaprenol N-acetylglucosamine transferase | UDP-N-acetyl-D-glucosamine + Undecaprenyl-diphospho-N-acetylmuramoyl-L-alanyl-D-glutamyl-meso-2,6-diaminopimeloyl-D-alanyl-D-alanine => H+ + Undecaprenyl-diphospho-N-acetylmuramoyl-(N-acetylglucosamine)-L-ala-D-glu-meso-2,6-diaminopimeloyl-D-ala-D-ala + UDP | cytosol | 2.4.1.227 | WP_048793201.1 | -
Ethanolamine ammonia-lyase | Ethanolamine => Acetaldehyde + Ammonium | cytosol | 4.3.1.7 | - | -
Fatty-acid-CoA thioesterase (decanoate) | Decanoyl-CoA (n-C10:0CoA) + H2O => Coenzyme A + Decanoate (n-C10:0) + H+ | cytosol | 3.1.2.2 | - | -
Fatty-acid-CoA thioesterase (tetradecanoate) | H2O + Tetradecanoyl-CoA (n-C14:0CoA) => Coenzyme A + H+ + Tetradecanoate (n-C14:0) | cytosol | 3.1.2.2 | WP_048793236.1 | -
Fatty-acid-CoA thioesterase (hexadecanoate) | H2O + Palmitoyl-CoA (n-C16:0CoA) => Coenzyme A + H+ + Hexadecanoate (n-C16:0) | cytosol | 3.1.2.22 | WP_048793236.1 | -
Acyl-[acyl-carrier-protein] synthetase  (n-C16:0) | Acyl carrier protein + ATP + Hexadecanoate (n-C16:0) => AMP + Palmitoyl-ACP (n-C16:0ACP) + Diphosphate | cytosol | 6.2.1.20 | - | -
Fatty-acid-CoA thioesterase (hexadecenoate) | H2O + Hexadecenoyl-CoA (n-C16:1CoA) => Coenzyme A + H+ + Hexadecenoate (n-C16:1) | cytosol | - | WP_048793236.1 | -
Fatty-acid-CoA thioesterase (octadecenoate) | H2O + Octadecenoyl-CoA (n-C18:1CoA) => Coenzyme A + H+ + Octadecenoate (n-C18:1) | cytosol | - | - | -
Fatty-acid-CoA ligase (dodecanoate transport via vectoral Co-A coupling) | ATP [cytosol] + Coenzyme A [cytosol] + Dodecanoate (n-C12:0) [periplasm] + H+ [periplasm] => AMP [cytosol] + Dodecanoyl-CoA (n-C12:0CoA) [cytosol] + H+ [cytosol] + Diphosphate [cytosol] | several | - | - | -
Fatty-acid-CoA ligase (tetradecenoate transport via vectoral Co-A coupling) | ATP [cytosol] + Coenzyme A [cytosol] + H+ [periplasm] + Tetradecenoate (n-C14:1) [periplasm] => AMP [cytosol] + H+ [cytosol] + Diphosphate [cytosol] + Tetradecenoyl-CoA (n-C14:1CoA) [cytosol] | several | - | - | -
Fatty-acid-CoA thioesterase (tetradecenoate) | H2O + Tetradecenoyl-CoA (n-C14:1CoA) => Coenzyme A + H+ + Tetradecenoate (n-C14:1) | cytosol | - | - | -
Glucosamine-1-phosphate N-acetyltransferase | Acetyl-CoA + D-Glucosamine 1-phosphate => N-Acetyl-D-glucosamine 1-phosphate + Coenzyme A + H+ | cytosol | 2.3.1.157 | WP_048793341.1 | -
UDP-N-acetylglucosamine diphosphorylase | N-Acetyl-D-glucosamine 1-phosphate + H+ + UTP => Diphosphate + UDP-N-acetyl-D-glucosamine | cytosol | 2.7.7.23 | WP_048792765.1 or WP_048793341.1 | -
UDP-N-acetylglucosamine 1-carboxyvinyltransferase | Phosphoenolpyruvate + UDP-N-acetyl-D-glucosamine => Phosphate + UDP-N-acetyl-3-O-(1-carboxyvinyl)-D-glucosamine | cytosol | 2.5.1.7 | WP_048792826.1 or WP_048792849.1 | -
UDP-N-acetylenolpyruvoylglucosamine reductase | H+ + Nicotinamide adenine dinucleotide phosphate - reduced + UDP-N-acetyl-3-O-(1-carboxyvinyl)-D-glucosamine => Nicotinamide adenine dinucleotide phosphate + UDP-N-acetylmuramate | cytosol | 1.3.1.98 | WP_048792569.1 | -
UDP-N-acetylmuramoyl-L-alanine synthetase | L-Alanine + ATP + UDP-N-acetylmuramate => ADP + H+ + Phosphate + UDP-N-acetylmuramoyl-L-alanine | cytosol | 6.3.2.8 | WP_048794410.1 | -
UDP-N-acetylmuramoyl-L-alanyl-D-glutamate synthetase | ATP + D-Glutamate + UDP-N-acetylmuramoyl-L-alanine => ADP + H+ + Phosphate + UDP-N-acetylmuramoyl-L-alanyl-D-glutamate | cytosol | 6.3.2.9 | WP_048794140.1 | -
UDP-N-acetylmuramoyl-L-alanyl-D-glutamyl-meso-2,6-diaminopimelate synthetase | Meso-2,6-Diaminoheptanedioate + ATP + UDP-N-acetylmuramoyl-L-alanyl-D-glutamate => ADP + H+ + Phosphate + UDP-N-acetylmuramoyl-L-alanyl-D-gamma-glutamyl-meso-2,6-diaminopimelate | cytosol | 6.3.2.13 | WP_048792751.1 or WP_048793249.1 | -
Alpha-D-glucose cytidylyltransferase | CTP + D-Glucose 1-phosphate + H+ <=> Diphosphate + CDP-glucose | cytosol | 2.7.7.33 | - | -
CDP glucose 4 6 dehydratase | CDP-glucose => H2O + CDP-4-dehydro-6-deoxy-D-glucose | cytosol | 4.2.1.45 | - | -
CDP 4 dehydro 6 deoxyglucose reductase | H+ + Nicotinamide adenine dinucleotide - reduced + CDP-4-dehydro-6-deoxy-D-glucose => H2O + Nicotinamide adenine dinucleotide + CDP-4-dehydro-3-6-dideoxy-D-glucose | cytosol | - | - | -
CDP abequose synthase | H+ + Nicotinamide adenine dinucleotide - reduced + CDP-4-dehydro-3-6-dideoxy-D-glucose => Nicotinamide adenine dinucleotide + CDP-abequose | cytosol | - | - | -
Glucose-1-phosphate thymidylyltransferase | DTTP + D-Glucose 1-phosphate + H+ => DTDPglucose + Diphosphate | cytosol | 2.7.7.24 | - | -
DTDPglucose 4,6-dehydratase | DTDPglucose => DTDP-4-dehydro-6-deoxy-D-glucose + H2O | cytosol | 4.2.1.46 | WP_048792937.1 or WP_048794320.1 | -
DTDP-4-dehydrorhamnose 3,5-epimerase | DTDP-4-dehydro-6-deoxy-D-glucose => DTDP-4-dehydro-6-deoxy-L-mannose | cytosol | 5.1.3.13 | - | -
DTDP-4-dehydrorhamnose reductase | DTDP-4-dehydro-6-deoxy-L-mannose + H+ + Nicotinamide adenine dinucleotide phosphate - reduced => DTDP-L-rhamnose + Nicotinamide adenine dinucleotide phosphate | cytosol | 1.1.1.133 | - | -
UTP-glucose-1-phosphate uridylyltransferase (irreversible) | D-Glucose 1-phosphate + H+ + UTP => Diphosphate + UDPglucose | cytosol | 2.7.7.9 | WP_048792535.1 | -
Glutamine-fructose-6-phosphate transaminase | D-Fructose 6-phosphate + L-Glutamine => D-Glucosamine 6-phosphate + L-Glutamate | cytosol | 2.6.1.16 | WP_048792796.1 | -
Phosphoglucosamine mutase | D-Glucosamine 1-phosphate <=> D-Glucosamine 6-phosphate | cytosol | 5.4.2.10 | WP_048792791.1 | -
Glutamate racemase | D-Glutamate <=> L-Glutamate | cytosol | 5.1.1.3 | WP_048794156.1 | -
Murein D,D-carboxypeptidase (murein5p3p) (periplasm) | H2O + Two linked disacharide pentapeptide and tripeptide murein units (uncrosslinked, middle of chain) => D-Alanine + Two linked disacharide tetrapeptide and tripeptide murein units (uncrosslinked, middle of chain) | extracellular space | 3.4.16.4 | WP_048792488.1 | -
Myo-inositol 1-phosphatase | H2O + 1D-myo-Inositol 1-phosphate => Myo-Inositol + Phosphate | cytosol | 3.1.3.25 | WP_048793024.1 or WP_048794189.1 | -
Murein polymerizing transglycosylase | 2 Undecaprenyl-diphospho-N-acetylmuramoyl-(N-acetylglucosamine)-L-ala-D-glu-meso-2,6-diaminopimeloyl-D-ala-D-ala => 2 H+ + Two linked disacharide pentapeptide murein units (uncrosslinked, middle of chain) + 2 Undecaprenyl diphosphate | extracellular space | - | WP_048793177.1 | -
Murein crosslinking transpeptidase 1A:(A2pm->D-ala) (periplasm) | Two linked disacharide pentapeptide murein units (uncrosslinked, middle of chain) => D-Alanine + Two disacharide linked murein units, pentapeptide crosslinked tetrapeptide (A2pm->D-ala) (middle of chain) | extracellular space | - | WP_048793177.1 | -
Murein D,D-carboxypeptidase (murein5px4p) (periplasm) | H2O + Two disacharide linked murein units, pentapeptide crosslinked tetrapeptide (A2pm->D-ala) (middle of chain) => D-Alanine + Two disacharide linked murein units, tetrapeptide corsslinked tetrapeptide (A2pm->D-ala) (middle of chain) | extracellular space | 3.4.16.4 | WP_048792488.1 | -
Murein crosslinking transpeptidase 1B:(A2pm->A2pm) (periplasm) | Two linked disacharide pentapeptide murein units (uncrosslinked, middle of chain) => D-Alanyl-D-alanine + Two disacharide linked murein units, pentapeptide corsslinked tripeptide (A2pm->A2pm) (middle of chain) | extracellular space | - | WP_048793177.1 | -
Murein D,D-carboxypeptidase (murein5p5p) (periplasm) | H2O + Two linked disacharide pentapeptide murein units (uncrosslinked, middle of chain) => D-Alanine + Two linked disacharide pentapeptide and tetrapeptide murein units (uncrosslinked, middle of chain) | extracellular space | 3.4.16.4 | WP_048792488.1 | -
Murein D,D-carboxypeptidase (murein5p4p) (periplasm) | H2O + Two linked disacharide pentapeptide and tetrapeptide murein units (uncrosslinked, middle of chain) => D-Alanine + Two linked disacharide tetrapeptide murein units (uncrosslinked, middle of chain) | extracellular space | 3.4.16.4 | WP_048792488.1 | -
Murein polymerizing transglycosylase 2 (three linked units) | Two linked disacharide pentapeptide murein units (uncrosslinked, middle of chain) + Undecaprenyl-diphospho-N-acetylmuramoyl-(N-acetylglucosamine)-L-ala-D-glu-meso-2,6-diaminopimeloyl-D-ala-D-ala => H+ + Three linked disacharide pentapeptide murein units (uncrosslinked, middle of chain) + Undecaprenyl diphosphate | extracellular space | - | WP_048793177.1 | -
Murein crosslinking transpeptidase 1A:(A2pm->D-ala) (periplasm) | Three linked disacharide pentapeptide murein units (uncrosslinked, middle of chain) => 2 D-Alanine + Three disacharide linked murein units (pentapeptide crosslinked tetrapeptide (A2pm->D-ala) tetrapeptide corsslinked tetrapeptide (A2pm->D-ala)) (middle of chain) | extracellular space | - | WP_048793177.1 | -
Murein D,D-carboxypeptidase (murein5px4px4p) (periplasm) | H2O + Three disacharide linked murein units (pentapeptide crosslinked tetrapeptide (A2pm->D-ala) tetrapeptide corsslinked tetrapeptide (A2pm->D-ala)) (middle of chain) => D-Alanine + Three disacharide linked murein units (tetrapeptide crosslinked tetrapeptide (A2pm->D-ala) & tetrapeptide corsslinked tetrapeptide (A2pm->D-ala)) (middle of chain) | extracellular space | 3.4.16.4 | WP_048792488.1 | -
O-antigen Acetyl-Transferase | Acetyl-CoA + Undecaprenyl diphosphate galactose-rhamnose-mannose-abequose => Coenzyme A + Undecaprenyl diphosphate galactose-rhamnose-mannose-abequose-acetyl | cytosol | - | - | -
Undecaprenyl-diphosphatase | H2O + Undecaprenyl diphosphate => H+ + Phosphate + Undecaprenyl phosphate | cytosol | - | - | -

Genes: WP_048793371.1, WP_048792651.1, WP_048793236.1, WP_048793341.1, WP_048792535.1, WP_048792796.1, WP_048794156.1, WP_048793177.1, WP_048792488.1, WP_048793024.1, WP_048794189.1, WP_048794141.1, WP_048792791.1, WP_048792937.1, WP_048794320.1, WP_048792751.1, WP_048793249.1, WP_048792826.1, WP_048792849.1, WP_048792765.1, WP_048793201.1, WP_048794140.1, WP_048794410.1, WP_048792569.1, WP_048793372.1

Subsystem: Cell Envelope Biosynthesis